bin37.fa_assembly.RAST.mdl (vicru93/Community-scale-metabolic-modelling-in-AD): Nicotinate and nicotinamide metabolism
Organism: an organism or community that the file does not name
16 reactions and 27 genes.
The model file names no subsystems; reactions are grouped by the subsystem or pathway that their identifiers have in BiGG, VMH, KEGG or MetaCyc, so a group may be only a fragment of its pathway.

- H2O + Nicotinamide ribonucleotide → Phosphate + N-Ribosylnicotinamide in the cytosol. Nicotinamide ribonucleotide phosphohydrolase (EC 3.1.3.5), encoded by (bin37.fa_assembly.RAST.CDS.1187 and bin37.fa_assembly.RAST.CDS.1690_mRNA and bin37.fa_assembly.RAST.CDS.1689 and bin37.fa_assembly.RAST.CDS.1186 and bin37.fa_assembly.RAST.CDS.1690 and bin37.fa_assembly.RAST.CDS.1689_mRNA) or (bin37.fa_assembly.RAST.CDS.350_mRNA and bin37.fa_assembly.RAST.CDS.350). Rhea 30816, 30818; KEGG R02323; MetaNetX MNXR101970.
- Phosphate + N-Ribosylnicotinamide ⇌ H+ + Nicotinamide + Ribose 1-phosphate in the cytosol. N-Ribosylnicotinamide:orthophosphate ribosyltransferase (EC 2.4.2.1), encoded by bin37.fa_assembly.RAST.CDS.24_mRNA and bin37.fa_assembly.RAST.CDS.828 and bin37.fa_assembly.RAST.CDS.828_mRNA and bin37.fa_assembly.RAST.CDS.24. KEGG R02294; MetaNetX MNXR103048.
- H2O + Nicotinamide → NH3 + Niacin in the cytosol. Nicotinamide amidohydrolase (EC 3.5.1.19, 3.5.1.4), encoded by bin37.fa_assembly.RAST.CDS.1939_mRNA and bin37.fa_assembly.RAST.CDS.1939. Rhea 14548, 14546; KEGG R01268; MetaNetX MNXR101977.
- H2O + ATP + PRPP + Niacin → ADP + Phosphate + PPi + H+ + Nicotinate ribonucleotide in the cytosol. nicotinic acid mononucleotide pyrophosphorylase (EC 6.3.4.21, 2.4.2.11), encoded by bin37.fa_assembly.RAST.CDS.1940 and bin37.fa_assembly.RAST.CDS.1940_mRNA. Rhea 13395, 36164; KEGG R01724.
- H2O + Nicotinate ribonucleotide → Phosphate + Nicotinate D-ribonucleoside in the cytosol. Nicotinate D-ribonucleotide phosphohydrolase (EC 3.1.3.5), encoded by (bin37.fa_assembly.RAST.CDS.1187 and bin37.fa_assembly.RAST.CDS.1690_mRNA and bin37.fa_assembly.RAST.CDS.1689 and bin37.fa_assembly.RAST.CDS.1186 and bin37.fa_assembly.RAST.CDS.1690 and bin37.fa_assembly.RAST.CDS.1689_mRNA) or (bin37.fa_assembly.RAST.CDS.350_mRNA and bin37.fa_assembly.RAST.CDS.350). Rhea 30938; KEGG R03346; MetaNetX MNXR102027.
- Phosphate + Nicotinate D-ribonucleoside ⇌ H+ + Niacin + Ribose 1-phosphate in the cytosol. Nicotinate D-ribonucleoside:orthophosphate ribosyltransferase (EC 2.4.2.1), encoded by bin37.fa_assembly.RAST.CDS.24_mRNA and bin37.fa_assembly.RAST.CDS.828 and bin37.fa_assembly.RAST.CDS.828_mRNA and bin37.fa_assembly.RAST.CDS.24. KEGG R02295; MetaNetX MNXR102011.
- PPi + Nicotinate ribonucleotide ⇌ PRPP + Niacin in the cytosol. Nicotinate D-ribonucleotide:diphosphate phosphoribosyltransferase (EC 2.4.2.11), encoded by bin37.fa_assembly.RAST.CDS.1940 and bin37.fa_assembly.RAST.CDS.1940_mRNA. Rhea 36166, 13396; KEGG R01724; MetaNetX MNXR101909, MNXR101910.
- H+ + PRPP + Quinolinate → CO2 + PPi + Nicotinate ribonucleotide in the cytosol. Nicotinate-nucleotide:pyrophosphate phosphoribosyltransferase (carboxylating) (EC 2.4.2.19), encoded by bin37.fa_assembly.RAST.CDS.1738 and bin37.fa_assembly.RAST.CDS.1738_mRNA. Rhea 12736, 12735; KEGG R03348; MetaNetX MNXR101980.
- ATP + Nicotinate ribonucleotide ⇌ PPi + Deamido-NAD in the cytosol. ATP:nicotinamide-nucleotide adenylyltransferase (EC 2.7.7.1, 2.7.7.18), encoded by bin37.fa_assembly.RAST.CDS.1262_mRNA and bin37.fa_assembly.RAST.CDS.1262. Rhea 22863, 22861; KEGG R03005; MetaNetX MNXR101978.
- H2O + ATP + L-Glutamine + Deamido-NAD → NAD + PPi + AMP + L-Glutamate + 2 H+ in the cytosol. Deamido-NAD+:L-glutamine amido-ligase (AMP-forming) (EC 6.3.5.1), encoded by bin37.fa_assembly.RAST.CDS.1914. Rhea 24387, 24385; KEGG R00257; MetaNetX MNXR97678.
- ATP + NH3 + Deamido-NAD → NAD + PPi + AMP + 2 H+ in the cytosol. deamido-NAD+:ammonia ligase (AMP-forming) (EC 6.3.1.5, 6.3.5.1), encoded by bin37.fa_assembly.RAST.CDS.1914. Rhea 21191, 21189; KEGG R00189; MetaNetX MNXR101897.
- ATP + Nicotinamide ribonucleotide → NAD + PPi in the cytosol. ATP:nicotinamide-nucleotide adenylyltransferase (EC 2.7.7.1, 2.7.7.18), encoded by bin37.fa_assembly.RAST.CDS.1262_mRNA and bin37.fa_assembly.RAST.CDS.1262. Rhea 21361, 21363; KEGG R00137; MetaNetX MNXR95841.
- ATP + NAD ⇌ NADP + ADP + H+ in the cytosol. ATP:NAD+ 2'-phosphotransferase (EC 2.7.1.23), encoded by bin37.fa_assembly.RAST.CDS.681_mRNA and bin37.fa_assembly.RAST.CDS.681. Rhea 18630, 18632; KEGG R00104; MetaNetX MNXR101882.
- O2 + L-Aspartate → H2O2 + H+ + Iminoaspartate in the cytosol. L-aspartate:oxygen oxidoreductase (EC 1.4.3.16), encoded by bin37.fa_assembly.RAST.CDS.1737_mRNA and bin37.fa_assembly.RAST.CDS.1737. Rhea 25879, 25877; KEGG R00481; MetaNetX MNXR96094.
- Glycerone-phosphate + Iminoaspartate → 2 H2O + Phosphate + Quinolinate in the cytosol. glycerone phosphate:iminosuccinate alkyltransferase (cyclizing) (EC 2.5.1.72), encoded by bin37.fa_assembly.RAST.CDS.1739 and bin37.fa_assembly.RAST.CDS.1739_mRNA. Rhea 25891, 25889; KEGG R04292; MetaNetX MNXR103400.
- NAD + L-Aspartate → NADH + 2 H+ + Iminoaspartate in the cytosol. L-aspartate:NAD+ oxidoreductase (deaminating) (EC 1.4.1.21), no gene assigned. Rhea 42443; KEGG R07410; MetaNetX MNXR96089.